One subsystem of GCA_001314995.1 (dienerlab/2026_strain_course), a genome-scale metabolic model of an organism or community that the file does not name: 21 reactions and 12 genes.

1. quinone reductase, EC 7.1.1.2
   H+ + NADH + Menaquinone 7 -> NAD + mql7  (cytosol)
   Genes: CP012938_1_2845

2. NADH:ubiquinone oxidoreductase, EC 7.1.1.2
   H+ + NADH + Q -> NAD + QH2  (cytosol)
   Genes: (CP012938_1_4239 and CP012938_1_4240 and CP012938_1_4241 and CP012938_1_4245 and CP012938_1_4246 and (CP012938_1_4900 or CP012938_1_502) and CP012938_1_497 and CP012938_1_498 and CP012938_1_501) or CP012938_1_2845

3. NADH dehydrogenase (ubiquinone-8 & 3 protons) (periplasm), EC 7.1.1.2
   5 H+ [cytosol] + NADH [cytosol] + Ubiquinone-8 [cytosol] <-> NAD [cytosol] + 4 H+ [extracellular space] + Ubiquinol-8 [cytosol]
   Genes: CP012938_1_2845

4. dihydronicotinamide adenine dinucleotide-coenzyme Q reductase, EC 7.1.1.2
   H+ + NADH + Ubiquinone-8 -> NAD + Ubiquinol-8  (cytosol)
   Genes: CP012938_1_2845

5. Complex I dehydrogenase, EC 7.1.1.2
   H+ + NADH + Ubiquinone-6 -> NAD + Ubiquinol-6  (cytosol)
   Genes: CP012938_1_2845

6. NADH dehydrogenase (menaquinone-7 & 4 protons), EC 7.1.1.2
   5 H+ [cytosol] + NADH [cytosol] + Menaquinone 7 [cytosol] -> NAD [cytosol] + 4 H+ [extracellular space] + mql7 [cytosol]
   Genes: CP012938_1_2845

7. NADH dehydrogenase (methylmenaquinone7 & no proton), EC 7.1.1.2
   H+ + NADH + methylmenaquinone 7 -> NAD + methymenaquinol 7  (cytosol)
   Genes: CP012938_1_2845

8. NADH dehydrogenase (methylmenaquinone-7 & 4 protons), EC 7.1.1.2
   5 H+ [cytosol] + NADH [cytosol] + methylmenaquinone 7 [cytosol] <-> NAD [cytosol] + 4 H+ [extracellular space] + methymenaquinol 7 [cytosol]
   Genes: CP012938_1_2845

9. fumarate reductase, EC 1.3.5.1
   Fumarate + Menaquinol 8 -> Succinate + Menaquinone 8  (cytosol)
   Genes: CP012938_1_3209

10. fumarate reductase complex (i.e. FRD, involved in anaerobic respiration, repressed in aerobic respiration), EC 1.3.5.1
   Succinate + Ubiquinone-8 -> Fumarate + Ubiquinol-8  (cytosol)
   Genes: CP012938_1_3209

11. fumarate reductase, EC 1.3.5.1
   Fumarate + 2-Demethylmenaquinol 8 -> Succinate + 2-Demethylmenaquinone 8  (cytosol)
   Genes: CP012938_1_3209

12. Succinic dehydrogenase, EC 1.3.5.1
   Succinate + Ubiquinone-6 -> Fumarate + Ubiquinol-6  (cytosol)
   Genes: CP012938_1_3209

13. fumarate reductase, EC 1.3.5.1
   Fumarate + Menaquinol6 -> Succinate + Menaquinone6  (cytosol)
   Genes: CP012938_1_3209

14. succinate dehydrogenase (menaquinol 7:0 proton), EC 1.3.5.1
   Fumarate [cytosol] + mql7 [extracellular space] <-> Succinate [cytosol] + Menaquinone 7 [extracellular space]
   Genes: CP012938_1_3209

15. succinate dehydrogenase (methylmenaquinol 7: 0proton), EC 1.3.5.1
   Fumarate [cytosol] + methymenaquinol 7 [extracellular space] -> Succinate [cytosol] + methylmenaquinone 7 [extracellular space]
   Genes: CP012938_1_3209

16. quinone reductase, EC 7.1.1.2
   H+ + NADH + 2-Demethylmenaquinone 8 -> NAD + 2-Demethylmenaquinol 8  (cytosol)
   Genes: CP012938_1_2845

17. NADH dehydrogenase (demethylmenaquinone-8 & 3 protons) (periplasm), EC 7.1.1.2
   NAD [cytosol] + 3 H+ [extracellular space] + 2-Demethylmenaquinol 8 [cytosol] -> 4 H+ [cytosol] + NADH [cytosol] + 2-Demethylmenaquinone 8 [cytosol]
   Genes: CP012938_1_2845

18. NADH dehydrogenase (demethylmenaquinone-8 & 2.8 protons), EC 7.1.1.2
   3.8 H+ [cytosol] + NADH [cytosol] + 2-Demethylmenaquinone 8 [cytosol] -> NAD [cytosol] + 2.8 H+ [extracellular space] + 2-Demethylmenaquinol 8 [cytosol]
   Genes: CP012938_1_2845

19. NADH dehydrogenase (menaquinone-8 & 0 protons), EC 7.1.1.2
   H+ + NADH + Menaquinone 8 -> NAD + Menaquinol 8  (cytosol)
   Genes: CP012938_1_2845

20. NADH dehydrogenase (menaquinone-8 & 3 protons) (periplasm), EC 7.1.1.2
   NAD [cytosol] + 3 H+ [extracellular space] + Menaquinol 8 [cytosol] -> 4 H+ [cytosol] + NADH [cytosol] + Menaquinone 8 [cytosol]
   Genes: CP012938_1_2845

21. NADH dehydrogenase (menaquinone-8 & 2 protons), EC 7.1.1.2
   3 H+ [cytosol] + NADH [cytosol] + Menaquinone 8 [cytosol] -> NAD [cytosol] + 2 H+ [extracellular space] + Menaquinol 8 [cytosol]
   Genes: CP012938_1_2845

Subsystem: aerobic respiration I (cytochrome c)